# 2-Oxocarboxylic acid metabolism - Nocardiopsis exhalans
KEGG pathway nex01210
Organism: Nocardiopsis exhalans (Prokaryotes > Bacteria > Actinomycetota > Nocardiopsis)
The steps and any description are KEGG's general ones. This genome's genes are matched to them by orthology.
Class: Pathway map

## Valine/isoleucine biosynthesis, pyruvate => valine / 2-oxobutanoate => isoleucine (module M00019, complete in this genome)
1. Pyruvate => (S)-2-Acetolactate. (S)-2-Acetolactate + CO2 <=> 2 Pyruvate (R00226, EC 2.2.1.6). Catalysed by acetolactate synthase I/II/III large subunit: NE857_06905, NE857_11595, NE857_17705; acetolactate synthase I/III small subunit: ilvN (NE857_06910).
2. (S)-2-Acetolactate <=> 3-Hydroxy-3-methyl-2-oxobutanoic acid (R05071, EC 1.1.1.86). Catalysed by ketol-acid reductoisomerase: ilvC (NE857_06915).
3. 3-Hydroxy-3-methyl-2-oxobutanoic acid => (R)-2,3-Dihydroxy-3-methylbutanoate. (R)-2,3-Dihydroxy-3-methylbutanoate + NADP+ <=> 3-Hydroxy-3-methyl-2-oxobutanoic acid + NADPH + H+ (R04440, EC 1.1.1.86). Catalysed by ketol-acid reductoisomerase: ilvC.
Alternative to steps 2-3: (S)-2-Acetolactate => (R)-2,3-Dihydroxy-3-methylbutanoate. (R)-2,3-Dihydroxy-3-methylbutanoate + NADP+ <=> (S)-2-Acetolactate + NADPH + H+ (R04439, EC 1.1.1.86). Catalysed by ketol-acid reductoisomerase: ilvC.
4. (R)-2,3-Dihydroxy-3-methylbutanoate => 3-Methyl-2-oxobutanoic acid. (R)-2,3-Dihydroxy-3-methylbutanoate <=> 3-Methyl-2-oxobutanoic acid + H2O (R04441, EC 4.2.1.9). Catalysed by dihydroxy-acid dehydratase: ilvD (NE857_25695).
5. 3-Methyl-2-oxobutanoic acid <=> L-Valine. L-Valine + 2-Oxoglutarate <=> 3-Methyl-2-oxobutanoic acid + L-Glutamate (R01214, EC 2.6.1.42). Catalysed by branched-chain amino acid aminotransferase: NE857_06950, NE857_24255.
6. New starting compound: 2-Oxobutanoate => (S)-2-Aceto-2-hydroxybutanoate. Pyruvate + 2-Oxobutanoate <=> (S)-2-Aceto-2-hydroxybutanoate + CO2 (R08648, EC 2.2.1.6). Catalysed by acetolactate synthase I/II/III large subunit: NE857_06905, NE857_11595, NE857_17705; acetolactate synthase I/III small subunit: ilvN.
7. (S)-2-Aceto-2-hydroxybutanoate <=> (R)-3-Hydroxy-3-methyl-2-oxopentanoate (R05069, EC 1.1.1.86). Catalysed by ketol-acid reductoisomerase: ilvC.
8. (R)-3-Hydroxy-3-methyl-2-oxopentanoate => (R)-2,3-Dihydroxy-3-methylpentanoate. (R)-2,3-Dihydroxy-3-methylpentanoate + NADP+ <=> (R)-3-Hydroxy-3-methyl-2-oxopentanoate + NADPH + H+ (R05068, EC 1.1.1.86). Catalysed by ketol-acid reductoisomerase: ilvC.
9. (R)-2,3-Dihydroxy-3-methylpentanoate => (S)-3-Methyl-2-oxopentanoic acid. (R)-2,3-Dihydroxy-3-methylpentanoate <=> (S)-3-Methyl-2-oxopentanoic acid + H2O (R05070, EC 4.2.1.9). Catalysed by dihydroxy-acid dehydratase: ilvD.
10. (S)-3-Methyl-2-oxopentanoic acid <=> L-Isoleucine. L-Isoleucine + 2-Oxoglutarate <=> (S)-3-Methyl-2-oxopentanoic acid + L-Glutamate (R02199, EC 2.6.1.42). Catalysed by branched-chain amino acid aminotransferase: NE857_06950, NE857_24255.

## Citrate cycle, first carbon oxidation, oxaloacetate => 2-oxoglutarate (module M00010, complete in this genome)
1. Oxaloacetate + Acetyl-CoA => Citrate. Citrate + CoA <=> Acetyl-CoA + H2O + Oxaloacetate (R00351, EC 2.3.3.1). Catalysed by citrate synthase: NE857_03735.
2. Citrate => Isocitrate. Citrate <=> cis-Aconitate + H2O (R01325, EC 4.2.1.3). Catalysed by aconitate hydratase A / 2-methylisocitrate dehydratase: acnA (NE857_20565). Then: Isocitrate <=> cis-Aconitate + H2O (R01900, EC 4.2.1.3). Catalysed by aconitate hydratase A / 2-methylisocitrate dehydratase: acnA. Alternatively: Citrate <=> Isocitrate (R01324, EC 4.2.1.3). Catalysed by aconitate hydratase A / 2-methylisocitrate dehydratase: acnA.
3. Isocitrate => 2-Oxoglutarate. Isocitrate + NADP+ <=> Oxalosuccinate + NADPH + H+ (R01899, EC 1.1.1.42). Catalysed by isocitrate dehydrogenase: NE857_29270, NE857_32280. Then: Oxalosuccinate <=> 2-Oxoglutarate + CO2 (R00268, EC 1.1.1.42). Catalysed by isocitrate dehydrogenase: NE857_29270, NE857_32280. Alternatively: Isocitrate + NADP+ <=> 2-Oxoglutarate + CO2 + NADPH + H+ (R00267, EC 1.1.1.42). Catalysed by isocitrate dehydrogenase: NE857_29270, NE857_32280.

## Ornithine biosynthesis, glutamate => ornithine (module M00028, complete in this genome)
1. L-Glutamate => N-Acetyl-L-glutamate. Acetyl-CoA + L-Glutamate <=> CoA + N-Acetyl-L-glutamate (R00259, EC 2.3.1.1). Catalysed by amino-acid N-acetyltransferase: NE857_04550; glutamate N-acetyltransferase / amino-acid N-acetyltransferase: NE857_23210, argJ (NE857_30775); N-acetylglutamate synthase: NE857_24980.
2. N-Acetyl-L-glutamate => N-Acetyl-L-glutamate 5-phosphate. ATP + N-Acetyl-L-glutamate <=> ADP + N-Acetyl-L-glutamate 5-phosphate (R02649, EC 2.7.2.8). Catalysed by acetylglutamate kinase: argB (NE857_23205).
3. N-Acetyl-L-glutamate 5-phosphate => N-Acetyl-L-glutamate 5-semialdehyde. N-Acetyl-L-glutamate 5-semialdehyde + Orthophosphate + NADP+ <=> N-Acetyl-L-glutamate 5-phosphate + NADPH + H+ (R03443, EC 1.2.1.38). Catalysed by N-acetyl-gamma-glutamyl-phosphate reductase: argC (NE857_23215).
4. N-Acetyl-L-glutamate 5-semialdehyde => N-Acetylornithine. N-Acetylornithine + 2-Oxoglutarate <=> N-Acetyl-L-glutamate 5-semialdehyde + L-Glutamate (R02283, EC 2.6.1.11). Catalysed by acetylornithine/N-succinyldiaminopimelate aminotransferase: NE857_23200.
5. N-Acetylornithine => L-Ornithine. N-Acetylornithine + L-Glutamate <=> L-Ornithine + N-Acetyl-L-glutamate (R02282, EC 2.3.1.35). Catalysed by glutamate N-acetyltransferase / amino-acid N-acetyltransferase: NE857_23210, argJ.

## Leucine biosynthesis, 2-oxoisovalerate => 2-oxoisocaproate (module M00432, complete in this genome)
1. 3-Methyl-2-oxobutanoic acid + Acetyl-CoA => alpha-Isopropylmalate. alpha-Isopropylmalate + CoA <=> Acetyl-CoA + 3-Methyl-2-oxobutanoic acid + H2O (R01213, EC 2.3.3.13). Catalysed by 2-isopropylmalate synthase: cimA (NE857_06960), leuA (NE857_10725).
2. alpha-Isopropylmalate => (2R,3S)-3-Isopropylmalate. alpha-Isopropylmalate <=> 2-Isopropylmaleate + H2O (R03968, EC 4.2.1.33). Catalysed by 3-isopropylmalate/(R)-2-methylmalate dehydratase large subunit: leuC (NE857_07055); 3-isopropylmalate/(R)-2-methylmalate dehydratase small subunit: leuD (NE857_07060). Then: (2R,3S)-3-Isopropylmalate <=> 2-Isopropylmaleate + H2O (R04001, EC 4.2.1.33). Catalysed by 3-isopropylmalate/(R)-2-methylmalate dehydratase large subunit: leuC; 3-isopropylmalate/(R)-2-methylmalate dehydratase small subunit: leuD.
3. (2R,3S)-3-Isopropylmalate => 4-Methyl-2-oxopentanoate. (2R,3S)-3-Isopropylmalate + NAD+ <=> (2S)-2-Isopropyl-3-oxosuccinate + NADH + H+ (R04426, EC 1.1.1.85). Catalysed by 3-isopropylmalate dehydrogenase: NE857_06945. Then: 4-Methyl-2-oxopentanoate + CO2 <=> (2S)-2-Isopropyl-3-oxosuccinate (R01652). Non-enzymatic.

## Ectoine biosynthesis, aspartate => ectoine (module M00033, complete in this genome)
1. L-Aspartate => 4-Phospho-L-aspartate. ATP + L-Aspartate <=> ADP + 4-Phospho-L-aspartate (R00480, EC 2.7.2.4). Catalysed by aspartate kinase: NE857_01120.
2. 4-Phospho-L-aspartate => L-Aspartate 4-semialdehyde. L-Aspartate 4-semialdehyde + Orthophosphate + NADP+ <=> 4-Phospho-L-aspartate + NADPH + H+ (R02291, EC 1.2.1.11). Catalysed by aspartate-semialdehyde dehydrogenase: NE857_01125.
3. L-Aspartate 4-semialdehyde => L-2,4-Diaminobutanoate. L-Glutamate + L-Aspartate 4-semialdehyde <=> 2-Oxoglutarate + L-2,4-Diaminobutanoate (R06977, EC 2.6.1.76). Catalysed by diaminobutyrate-2-oxoglutarate transaminase: ectB (NE857_06035).
4. L-2,4-Diaminobutanoate => N(gamma)-Acetyldiaminobutyrate. L-2,4-Diaminobutanoate + Acetyl-CoA <=> N(gamma)-Acetyldiaminobutyrate + CoA (R06978, EC 2.3.1.178). Catalysed by L-2,4-diaminobutyric acid acetyltransferase: ectA (NE857_06030).
5. N(gamma)-Acetyldiaminobutyrate => Ectoine. N(gamma)-Acetyldiaminobutyrate <=> H2O + Ectoine (R06979, EC 4.2.1.108). Catalysed by L-ectoine synthase: NE857_06040.

## Isoleucine biosynthesis, pyruvate => 2-oxobutanoate (module M00535, partly present)
1. Pyruvate => (R)-2-Methylmalate. Reaction R07399. No gene is listed for this step.
2. (R)-2-Methylmalate => 2-Methylmaleate. (R)-2-Methylmalate <=> 2-Methylmaleate + H2O (R03896, EC 4.2.1.35). Catalysed by 3-isopropylmalate/(R)-2-methylmalate dehydratase large subunit: leuC; 3-isopropylmalate/(R)-2-methylmalate dehydratase small subunit: leuD.
3. 2-Methylmaleate => D-erythro-3-Methylmalate. 2-Methylmaleate + H2O <=> D-erythro-3-Methylmalate (R03898, EC 4.2.1.35). Catalysed by 3-isopropylmalate/(R)-2-methylmalate dehydratase large subunit: leuC; 3-isopropylmalate/(R)-2-methylmalate dehydratase small subunit: leuD.
4. D-erythro-3-Methylmalate => 2-Oxobutanoate. 2-Oxobutanoate + CO2 + NADH + H+ <=> D-erythro-3-Methylmalate + NAD+ (R00994, EC 1.1.1.85). Catalysed by 3-isopropylmalate dehydrogenase: NE857_06945.

## Further reactions
Links 2-Oxoglutarate + L-Phenylalanine and L-Glutamate + Phenylpyruvate. L-Phenylalanine + 2-Oxoglutarate <=> Phenylpyruvate + L-Glutamate (R00694, EC 2.6.1.1). Catalysed by aspartate aminotransferase: NE857_05150, NE857_10035; aspartate aminotransferase: NE857_18455.
Links 2-Oxoglutarate + L-Tyrosine and L-Glutamate + 3-(4-Hydroxyphenyl)pyruvate. L-Tyrosine + 2-Oxoglutarate <=> 3-(4-Hydroxyphenyl)pyruvate + L-Glutamate (R00734, EC 2.6.1.1). Catalysed by aspartate aminotransferase: NE857_05150, NE857_10035; aspartate aminotransferase: NE857_18455.
2-Oxoglutarate => Succinyl-CoA. 2 Reduced ferredoxin + Succinyl-CoA + CO2 + 2 H+ <=> 2 Oxidized ferredoxin + 2-Oxoglutarate + CoA (R01197, EC 1.2.7.11, 1.2.7.3). Catalysed by 2-oxoglutarate/2-oxoacid ferredoxin oxidoreductase subunit alpha: NE857_05040; 2-oxoglutarate/2-oxoacid ferredoxin oxidoreductase subunit beta: NE857_05035.
2-Oxoglutarate => Succinyl-CoA. 2-Oxoglutarate + CoA + NAD+ <=> Succinyl-CoA + CO2 + NADH + H+ (R08549, EC 1.2.1.105). Catalysed by dihydrolipoyl dehydrogenase: lpdA (NE857_23720), lpdA (NE857_33340); multifunctional 2-oxoglutarate metabolism enzyme: NE857_27635.
2-Oxoadipate => Glutaryl-CoA. 2-Oxoadipate + CoA + NAD+ <=> Glutaryl-CoA + CO2 + NADH + H+ (R01933, EC 1.2.1.-). Catalysed by dihydrolipoyl dehydrogenase: lpdA.
2-Oxoadipate <=> L-2-Aminoadipate. L-2-Aminoadipate + 2-Oxoglutarate <=> 2-Oxoadipate + L-Glutamate (R01939, EC 2.6.1.39). Catalysed by 2-aminoadipate transaminase: NE857_17675.
Pyruvate => Acetyl-CoA. Pyruvate + CoA + NAD+ <=> Acetyl-CoA + CO2 + NADH + H+ (R00209, EC 1.2.1.104). Catalysed by pyruvate dehydrogenase E1 component subunit alpha: pdhA (NE857_01280); pyruvate dehydrogenase E1 component subunit beta: NE857_01275; dihydrolipoyl dehydrogenase: lpdA; pyruvate dehydrogenase E2 component (dihydrolipoyllysine-residue acetyltransferase): NE857_01270, sucB (NE857_23725).
Pyruvate => Acetyl-CoA. 2 Reduced ferredoxin + Acetyl-CoA + CO2 + 2 H+ <=> 2 Oxidized ferredoxin + Pyruvate + CoA (R01196, EC 1.2.7.11). Catalysed by 2-oxoglutarate/2-oxoacid ferredoxin oxidoreductase subunit alpha: NE857_05040; 2-oxoglutarate/2-oxoacid ferredoxin oxidoreductase subunit beta: NE857_05035.
3-Methyl-2-oxobutanoic acid => 2-Methylpropanoyl-CoA. 3-Methyl-2-oxobutanoic acid + CoA + NAD+ <=> 2-Methylpropanoyl-CoA + CO2 + NADH + H+ (R01210, EC 1.2.1.25). Catalysed by 2-oxoisovalerate dehydrogenase E1 component subunit alpha: pdhA (NE857_00725), NE857_11010, NE857_24080, pdhA (NE857_32925); 2-oxoisovalerate dehydrogenase E1 component subunit beta: NE857_00720, NE857_11005, NE857_24075, NE857_32920; dihydrolipoyl dehydrogenase: lpdA; 2-oxoisovalerate dehydrogenase E2 component (dihydrolipoyl transacylase): NE857_00715, NE857_11000, NE857_32915.
2-Oxobutanoate <=> (S)-2-Aminobutanoate. (S)-2-Aminobutanoate + 2-Oxoglutarate <=> 2-Oxobutanoate + L-Glutamate (R10991, EC 2.6.1.42). Catalysed by branched-chain amino acid aminotransferase: NE857_06950, NE857_24255.
(S)-3-Methyl-2-oxopentanoic acid => (S)-2-Methylbutanoyl-CoA. (S)-3-Methyl-2-oxopentanoic acid + CoA + NAD+ <=> (S)-2-Methylbutanoyl-CoA + CO2 + NADH + H+ (R03171, EC 1.2.1.25). Catalysed by 2-oxoisovalerate dehydrogenase E1 component subunit alpha: pdhA, NE857_11010, NE857_24080; 2-oxoisovalerate dehydrogenase E1 component subunit beta: NE857_00720, NE857_11005, NE857_24075, NE857_32920; dihydrolipoyl dehydrogenase: lpdA; 2-oxoisovalerate dehydrogenase E2 component (dihydrolipoyl transacylase): NE857_00715, NE857_11000, NE857_32915.
Oxaloacetate <=> L-Aspartate. L-Aspartate + 2-Oxoglutarate <=> Oxaloacetate + L-Glutamate (R00355, EC 2.6.1.1). Catalysed by aspartate aminotransferase: NE857_05150, NE857_10035; aspartate aminotransferase: NE857_18455.
alpha-Isopropylmalate => (2R,3S)-3-Isopropylmalate. (2R,3S)-3-Isopropylmalate <=> alpha-Isopropylmalate (R10170, EC 4.2.1.33). Catalysed by 3-isopropylmalate/(R)-2-methylmalate dehydratase large subunit: leuC; 3-isopropylmalate/(R)-2-methylmalate dehydratase small subunit: leuD.
(2R,3S)-3-Isopropylmalate => 4-Methyl-2-oxopentanoate. (2R,3S)-3-Isopropylmalate + NAD+ <=> 4-Methyl-2-oxopentanoate + CO2 + NADH + H+ (R10052, EC 1.1.1.85). Catalysed by 3-isopropylmalate dehydrogenase: NE857_06945.
4-Methyl-2-oxopentanoate <=> L-Leucine. L-Leucine + 2-Oxoglutarate <=> 4-Methyl-2-oxopentanoate + L-Glutamate (R01090, EC 2.6.1.42). Catalysed by branched-chain amino acid aminotransferase: NE857_06950, NE857_24255.
4-Methyl-2-oxopentanoate => 3-Methylbutanoyl-CoA. 4-Methyl-2-oxopentanoate + CoA + NAD+ <=> 3-Methylbutanoyl-CoA + CO2 + NADH + H+ (R01651, EC 1.2.1.25). Catalysed by 2-oxoisovalerate dehydrogenase E1 component subunit alpha: pdhA, NE857_11010, NE857_24080; 2-oxoisovalerate dehydrogenase E1 component subunit beta: NE857_00720, NE857_11005, NE857_24075, NE857_32920; dihydrolipoyl dehydrogenase: lpdA; 2-oxoisovalerate dehydrogenase E2 component (dihydrolipoyl transacylase): NE857_00715, NE857_11000, NE857_32915.
L-Alanine <=> Pyruvate. L-Alanine + Glyoxylate <=> Pyruvate + Glycine (R00369, EC 2.6.1.44, 2.6.1.-). Catalysed by alanine-glyoxylate transaminase / serine-glyoxylate transaminase / serine-pyruvate transaminase: NE857_15155; 2-aminoadipate transaminase: NE857_17675.
2-(2'-Methylthio)ethylmalic acid <=> 3-(2'-Methylthio)ethylmalic acid (R08620, EC 4.2.1.170). Catalysed by 3-isopropylmalate/(R)-2-methylmalate dehydratase large subunit: leuC.
Links 2-Oxo-5-methylthiopentanoic acid and Homomethionine. 2-Oxo-5-methylthiopentanoic acid + L-Amino acid <=> Homomethionine + 2-Oxo acid (R08622, EC 2.6.1.-). Catalysed by branched-chain amino acid aminotransferase: NE857_06950, NE857_24255.
2-(3'-Methylthio)propylmalic acid <=> 3-(3'-Methylthio)propylmalic acid (R08624, EC 4.2.1.170). Catalysed by 3-isopropylmalate/(R)-2-methylmalate dehydratase large subunit: leuC.
Links 2-Oxo-6-methylthiohexanoic acid and Dihomomethionine. 2-Oxo-6-methylthiohexanoic acid + L-Amino acid <=> Dihomomethionine + 2-Oxo acid (R08626, EC 2.6.1.-). Catalysed by branched-chain amino acid aminotransferase: NE857_06950, NE857_24255.
2-(4'-Methylthio)butylmalic acid <=> 3-(4'-Methylthio)butylmalic acid (R08628, EC 4.2.1.170). Catalysed by 3-isopropylmalate/(R)-2-methylmalate dehydratase large subunit: leuC.
2-(5'-Methylthio)pentylmalic acid <=> 3-(5'-Methylthio)pentylmalic acid (R08634, EC 4.2.1.170). Catalysed by 3-isopropylmalate/(R)-2-methylmalate dehydratase large subunit: leuC.
2-(6'-Methylthio)hexylmalic acid <=> 3-(6'-Methylthio)hexylmalic acid (R08641, EC 4.2.1.170). Catalysed by 3-isopropylmalate/(R)-2-methylmalate dehydratase large subunit: leuC.
2-(7'-Methylthio)heptylmalic acid <=> 3-(7'-Methylthio)heptylmalic acid (R08645, EC 4.2.1.170). Catalysed by 3-isopropylmalate/(R)-2-methylmalate dehydratase large subunit: leuC.

## Modules complete in this genome
Valine/isoleucine biosynthesis, pyruvate => valine / 2-oxobutanoate => isoleucine (M00019)
Ornithine biosynthesis, glutamate => ornithine (M00028)
Ectoine biosynthesis, aspartate => ectoine (M00033)
Citrate cycle, first carbon oxidation, oxaloacetate => 2-oxoglutarate (M00010)
Citrate cycle, second carbon oxidation, 2-oxoglutarate => oxaloacetate (M00011)
Leucine biosynthesis, 2-oxoisovalerate => 2-oxoisocaproate (M00432)
Pyruvate oxidation, pyruvate => acetyl-CoA (M00307)
